Path2Models BMID000000141107: Taurine and hypotaurine metabolism
Organism: Lactobacillus johnsonii (strain FI9785)
2 reactions and 5 genes.
The model assigns no subsystems; reactions are grouped by the KEGG pathway of their KEGG reaction, so a group may be only a fragment of its pathway. Arrows are two-way because the pipeline did not curate directions.

1. acetyl-CoA:phosphate acetyltransferase, EC 2.3.1.8
   CoA + acetyl phosphate(2-) ⇌ acetyl-CoA(4-) + phosphate  (intracellular)
   Genes: FI9785_1324 or MetaCyc_GJ95_1256_MONOMER

2. ATP:acetate phosphotransferase, EC 2.7.2.1, 2.7.2.15
   acetyl phosphate(2-) + ADP ⇌ acetate + ATP  (intracellular)
   Genes: FI9785_1297 or FI9785_502 or MetaCyc_GJ95_439_MONOMER

Genes: FI9785_1324, MetaCyc_GJ95_1256_MONOMER, FI9785_1297, FI9785_502, MetaCyc_GJ95_439_MONOMER